1114_or_mb1_mdr_rdr_dp_mb2_lib_bz_fix (JorgeAEP/JorgeEspejel_MasterThesis): Nucleotide Metabolism
Organism: an organism or community that the file does not name
4 reactions and 5 genes.
The model file names no subsystems; reactions are grouped by the subsystem or pathway that their identifiers have in BiGG, VMH, KEGG or MetaCyc, so a group may be only a fragment of its pathway.

reaction | equation | compartment | EC | gene rule | PMID
Adenylate kinase (Inorganic triphosphate) | AMP + Inorganic triphosphate <-> ADP + Diphosphate | cytosol | 2.7.4.3 | OCMEHE_01420 | -
CMP deaminase | CMP + H2O + H+ -> Ammonium + UMP | cytosol | 3.5.4.12 | OCMEHE_01826 | -
CTP synthase  NH3 | ATP + Ammonium + UTP -> ADP + CTP + 2 H+ + Phosphate | cytosol | 6.3.4.2 | OCMEHE_02948 | -
5-Methylcytosine aminohydrolase | 5-Methylcytosine + H2O + H+ -> Ammonium + Thymine | cytosol | 3.5.4.1 | OCMEHE_00728 or OCMEHE_01870 | -

Genes: OCMEHE_01420, OCMEHE_01826, OCMEHE_02948, OCMEHE_00728, OCMEHE_01870